A KEGG organism pathway
Organism: Martelella endophytica (Prokaryotes > Bacteria > Alphaproteobacteria > Martelella) (part 2 of 2)
The steps and any description are KEGG's general ones. This genome's genes are matched to them by orthology.

[Further reactions]
* 3-Phospho-D-glycerate <=> 3-Phosphonooxypyruvate. 3-Phospho-D-glycerate + NAD+ <=> 3-Phosphonooxypyruvate + NADH + H+ (R01513, EC 1.1.1.95). Catalysed by D-3-phosphoglycerate dehydrogenase / 2-oxoglutarate reductase: TM49_18470.
* D-Fructose 6-phosphate <=> D-Erythrose 4-phosphate. D-Fructose 6-phosphate + Orthophosphate <=> Acetyl phosphate + D-Erythrose 4-phosphate + H2O (R00761, EC 4.1.2.22). Catalysed by xylulose-5-phosphate/fructose-6-phosphate phosphoketolase: TM49_18010.
* D-Fructose 6-phosphate <=> D-Fructose 1,6-bisphosphate. Diphosphate + D-Fructose 6-phosphate <=> Orthophosphate + D-Fructose 1,6-bisphosphate (R00764, EC 2.7.1.90). Catalysed by diphosphate-dependent phosphofructokinase: TM49_13360.
* D-Ribose 5-phosphate <=> 5-Phospho-alpha-D-ribose 1-diphosphate. ATP + D-Ribose 5-phosphate <=> AMP + 5-Phospho-alpha-D-ribose 1-diphosphate (R01049, EC 2.7.6.1). Catalysed by ribose-phosphate pyrophosphokinase: TM49_10440.
* D-Lysine <=> 6-Amino-2-oxohexanoate. D-Lysine + 2-Oxo acid <=> 6-Amino-2-oxohexanoate + D-Amino acid (R02851, EC 2.6.1.21). Catalysed by D-alanine transaminase: TM49_06075.
* L-Serine <=> O-Acetyl-L-serine. L-Serine + Acetyl-CoA <=> O-Acetyl-L-serine + CoA (R00586, EC 2.3.1.30). Catalysed by serine O-acetyltransferase: TM49_13175.
* Hydrogen sulfide + O-Acetyl-L-serine <=> Acetate + L-Cysteine. O-Acetyl-L-serine + Hydrogen sulfide <=> L-Cysteine + Acetate (R00897, EC 2.5.1.47). Catalysed by cysteine synthase: TM49_08815, TM49_15240.
* L-Serine <=> 5,10-Methylenetetrahydromethanopterin. L-Serine + 5,6,7,8-Tetrahydromethanopterin <=> 5,10-Methylenetetrahydromethanopterin + Glycine + H2O (R09099, EC 2.1.2.1). Catalysed by glycine hydroxymethyltransferase: glyA.
* 2-Phospho-D-glycerate <=> 3-Phospho-D-glycerate (R01518, EC 5.4.2.11). Catalysed by 2,3-bisphosphoglycerate-dependent phosphoglycerate mutase: TM49_02555.
* alpha-D-Glucose 6-phosphate <=> beta-D-Fructose 6-phosphate (R02740, EC 5.3.1.9). Catalysed by glucose-6-phosphate isomerase: TM49_05875.
* 3-Fumarylpyruvate <=> Fumarate + Pyruvate. 3-Fumarylpyruvate + H2O <=> Fumarate + Pyruvate (R01085, EC 3.7.1.20). Catalysed by fumarylpyruvate hydrolase: TM49_13310.
* 4-Hydroxybenzoate <=> Phenol. 4-Hydroxybenzoate <=> Phenol + CO2 (R01238, EC 4.1.1.61). Catalysed by flavin prenyltransferase: TM49_06885.
* S-(Hydroxymethyl)glutathione <=> S-Formylglutathione. S-(Hydroxymethyl)glutathione + NAD+ <=> S-Formylglutathione + NADH + H+ (R06983, EC 1.1.1.284). Catalysed by S-(hydroxymethyl)glutathione dehydrogenase / alcohol dehydrogenase: TM49_17000.
* S-Formylglutathione <=> Formate. S-Formylglutathione + H2O <=> Formate + Glutathione (R00527, EC 3.1.2.12). Catalysed by S-formylglutathione hydrolase: TM49_17015.
* Methylamine <=> N-Methyl-L-glutamate. Methylamine + L-Glutamate <=> Ammonia + N-Methyl-L-glutamate (R01586, EC 2.1.1.21). Catalysed by methylamine---glutamate N-methyltransferase subunit A: TM49_12300; methylamine---glutamate N-methyltransferase subunit B: TM49_12295; methylamine---glutamate N-methyltransferase subunit C: TM49_12290.
* N-Methyl-L-glutamate <=> Formaldehyde. N-Methyl-L-glutamate + Acceptor + H2O <=> L-Glutamate + Formaldehyde + Reduced acceptor (R00609, EC 1.5.99.5). Catalysed by methylglutamate dehydrogenase subunit A: TM49_12315; methylglutamate dehydrogenase subunit B: TM49_12320; methylglutamate dehydrogenase subunit C: TM49_12325; methylglutamate dehydrogenase subunit D: TM49_12330.
* 3-Hydroxybenzaldehyde <=> 3-Hydroxybenzoate. 3-Hydroxybenzaldehyde + NAD+ + H2O <=> 3-Hydroxybenzoate + NADH + H+ (R07667, EC 1.2.1.28). Catalysed by benzaldehyde dehydrogenase (NAD): TM49_13920.
* 4-Hydroxybenzaldehyde <=> 4-Hydroxybenzoate. 4-Hydroxybenzaldehyde + NAD+ + H2O <=> 4-Hydroxybenzoate + NADH + H+ (R01293, EC 1.2.1.28). Catalysed by benzaldehyde dehydrogenase (NAD): TM49_13920.
* D-Gluconic acid <=> 6-Phospho-D-gluconate. ATP + D-Gluconic acid <=> ADP + 6-Phospho-D-gluconate (R01737, EC 2.7.1.12). Catalysed by gluconokinase: TM49_08070.
* 2-Dehydro-3-deoxy-D-gluconate <=> (4S)-4,6-Dihydroxy-2,5-dioxohexanoate. 2-Dehydro-3-deoxy-D-gluconate + NAD+ <=> (4S)-4,6-Dihydroxy-2,5-dioxohexanoate + NADH + H+ (R01542, EC 1.1.1.127). Catalysed by 2-dehydro-3-deoxy-D-gluconate 5-dehydrogenase: TM49_04550, TM49_09010.
* L-Aspartate 4-semialdehyde <=> (2S,4S)-4-Hydroxy-2,3,4,5-tetrahydrodipicolinate. L-Aspartate 4-semialdehyde + Pyruvate <=> (2S,4S)-4-Hydroxy-2,3,4,5-tetrahydrodipicolinate + H2O (R10147, EC 4.3.3.7). Catalysed by 4-hydroxy-tetrahydrodipicolinate synthase: TM49_07680, TM49_09595, TM49_12380, TM49_14400.
* 5-Hydroxyectoine <=> (2S,3S)-2-Acetamido-3-hydroxy-4-aminobutyrate. 5-Hydroxyectoine + H2O <=> (2S,3S)-2-Acetamido-3-hydroxy-4-aminobutyrate (R13638, EC 3.5.4.44). Catalysed by ectoine hydrolase: TM49_08170.
* 3-Hydroxypimeloyl-CoA <=> 3-Oxopimeloyl-CoA. 3-Hydroxypimeloyl-CoA + NAD+ <=> 3-Oxopimeloyl-CoA + NADH + H+ (R05305, EC 1.1.1.35). Catalysed by 3-hydroxyacyl-CoA dehydrogenase: TM49_17860.
* 3-Oxopimeloyl-CoA <=> Glutaryl-CoA. 3-Oxopimeloyl-CoA + CoA <=> Glutaryl-CoA + Acetyl-CoA (R05586, EC 2.3.1.16). Catalysed by acetyl-CoA acyltransferase: TM49_17865.
* Xanthine <=> Urate. Xanthine + NAD+ + H2O <=> Urate + NADH + H+ (R02103, EC 1.17.1.4). Catalysed by xanthine dehydrogenase YagR molybdenum-binding subunit: TM49_03245; xanthine dehydrogenase YagS FAD-binding subunit: TM49_03250; xanthine dehydrogenase small subunit: TM49_02105; xanthine dehydrogenase large subunit: TM49_02110; xanthine dehydrogenase YagT iron-sulfur-binding subunit: TM49_03255.
* 5-Hydroxyisourate <=> 5-Hydroxy-2-oxo-4-ureido-2,5-dihydro-1H-imidazole-5-carboxylate. 5-Hydroxyisourate + H2O <=> 5-Hydroxy-2-oxo-4-ureido-2,5-dihydro-1H-imidazole-5-carboxylate (R06601, EC 3.5.2.17). Catalysed by 5-hydroxyisourate hydrolase: TM49_02140.
* (S)-Allantoin <=> Allantoate. (S)-Allantoin + H2O <=> Allantoate (R02425, EC 3.5.2.5). Catalysed by allantoinase: TM49_05205, TM49_12375; allantoinase: TM49_02160.
* Allantoate <=> (S)-Ureidoglycolate + Urea. Allantoate + H2O <=> (S)-Ureidoglycolate + Urea (R02422, EC 3.5.3.4). Catalysed by allantoicase: TM49_02150.
* Urea <=> HCO3- + Ammonia. Urea + 2 H2O <=> HCO3- + 2 Ammonia (R13420, EC 3.5.1.5). Catalysed by urease subunit alpha: ureC (TM49_00465); urease subunit beta: ureB (TM49_00475); urease subunit gamma: ureA (TM49_00485).
* Ammonia <=> L-Glutamine. ATP + L-Glutamate + Ammonia <=> ADP + Orthophosphate + L-Glutamine (R00253, EC 6.3.1.2). Catalysed by glutamine synthetase: TM49_00190, TM49_12285, glnA (TM49_16445).
* (S)-Allantoin <=> (R)(-)-Allantoin (R03925, EC 5.1.99.3). Catalysed by allantoin racemase: TM49_03855, TM49_14260.
* Urate <=> 5-Hydroxyisourate. Urate + NADH + H+ + Oxygen <=> 5-Hydroxyisourate + NAD+ + H2O (R09514, EC 1.14.13.113). Catalysed by FAD-dependent urate hydroxylase: TM49_08025.
* Acrylic acid <=> Acrylamide. Acrylic acid + Ammonia <=> Acrylamide + H2O (R05551, EC 3.5.1.4). Catalysed by amidase: TM49_00960, TM49_06695.
* 3'-Phosphoadenylyl sulfate <=> Adenylyl sulfate. 3'-Phosphoadenylyl sulfate + H2O <=> Adenylyl sulfate + Orthophosphate (R00508, EC 3.1.3.7). Catalysed by 3'(2'), 5'-bisphosphate nucleotidase: TM49_16775.
* O-Succinyl-L-homoserine + Hydrogen sulfide <=> L-Homocysteine + Succinate (R01288, EC 2.5.1.-). Catalysed by O-succinylhomoserine sulfhydrylase: TM49_12530.
* Hydrogen sulfide <=> Polysulfide. n Hydrogen sulfide + n Quinone <=> Polysulfide + n Hydroquinone (R10152, EC 1.8.5.4). Catalysed by sulfide:quinone oxidoreductase: TM49_08135.
* Nitrogen <=> Ammonia. 16 ATP + Nitrogen + 8 Reduced ferredoxin + 8 H+ + 16 H2O <=> 16 Orthophosphate + 16 ADP + 8 Oxidized ferredoxin + 2 Ammonia + Hydrogen (R05185, EC 1.18.6.1). Catalysed by nitrogenase molybdenum-iron protein alpha chain: TM49_15595; nitrogenase iron protein NifH: nifH; nitrogenase molybdenum-iron protein beta chain: TM49_15600.
* Thiosulfate <=> Sulfite. Thiosulfate + Cyanide ion <=> Sulfite + Thiocyanate (R01931, EC 2.8.1.1). Catalysed by thiosulfate/3-mercaptopyruvate sulfurtransferase: sseA (TM49_15230).
* Carbamoyl phosphate <=> Ammonia + CO2. ATP + Ammonia + HCO3- <=> ADP + Carbamoyl phosphate + H2O (R00150, EC 2.7.2.2). Catalysed by carbamate kinase: TM49_07220.
* D-Glucose 1-phosphate <=> UDP-glucose. UTP + D-Glucose 1-phosphate <=> Diphosphate + UDP-glucose (R00289, EC 2.7.7.9). Catalysed by UTP--glucose-1-phosphate uridylyltransferase: TM49_01385, TM49_16970.
* UDP-glucose <=> UDP-glucuronate. UDP-glucose + H2O + 2 NAD+ <=> UDP-glucuronate + 2 NADH + 2 H+ (R00286, EC 1.1.1.22). Catalysed by UDPglucose 6-dehydrogenase: TM49_05410, TM49_16845.
* O-Phospho-L-serine <=> L-Serine. O-Phospho-L-serine + H2O <=> L-Serine + Orthophosphate (R00582, EC 3.1.3.3). Catalysed by phosphoserine phosphatase: TM49_15090.
* (R)-Lactate <=> Pyruvate. (R)-Lactate + NAD+ <=> Pyruvate + NADH + H+ (R00704, EC 1.1.1.28). Catalysed by D-lactate dehydrogenase: TM49_10155.
* Ethanol <=> Acetaldehyde. Ethanol + NAD+ <=> Acetaldehyde + NADH + H+ (R00754, EC 1.1.1.1). Catalysed by S-(hydroxymethyl)glutathione dehydrogenase / alcohol dehydrogenase: TM49_17000; acetaldehyde dehydrogenase / alcohol dehydrogenase: TM49_20585; alcohol dehydrogenase, propanol-preferring: TM49_07250.
* D-Fructose 1-phosphate <=> Glycerone phosphate. D-Fructose 1-phosphate <=> Glycerone phosphate + D-Glyceraldehyde (R02568, EC 4.1.2.13). Catalysed by fructose-bisphosphate aldolase, class II: TM49_11255.
* alpha-D-Glucose <=> beta-D-Glucose (R01602, EC 5.1.3.3). Catalysed by aldose 1-epimerase: TM49_20615.
* D-Glucono-1,5-lactone <=> D-Gluconic acid. D-Glucono-1,5-lactone + H2O <=> D-Gluconic acid (R01519, EC 3.1.1.17). Catalysed by gluconolactonase: TM49_22120.
* beta-D-Glucose <=> beta-D-Glucose 6-phosphate. ATP + beta-D-Glucose <=> ADP + beta-D-Glucose 6-phosphate (R01600, EC 2.7.1.2). Catalysed by glucokinase: TM49_02440.
* alpha-D-Glucose <=> alpha-D-Glucose 6-phosphate. ATP + alpha-D-Glucose <=> ADP + alpha-D-Glucose 6-phosphate (R01786, EC 2.7.1.2). Catalysed by glucokinase: TM49_02440.
* D-Glucose 1-phosphate <=> alpha-D-Glucose 6-phosphate (R00959, EC 5.4.2.2). Catalysed by phosphoglucomutase: TM49_01130.
* Butanal <=> Butanoyl-CoA. Butanal + CoA + NAD+ <=> Butanoyl-CoA + NADH + H+ (R01172, EC 1.2.1.10). Catalysed by acetaldehyde dehydrogenase / alcohol dehydrogenase: TM49_20585.
* myo-Inositol <=> 2,4,6/3,5-Pentahydroxycyclohexanone. myo-Inositol + NAD+ <=> 2,4,6/3,5-Pentahydroxycyclohexanone + NADH + H+ (R01183, EC 1.1.1.18). Catalysed by myo-inositol 2-dehydrogenase / D-chiro-inositol 1-dehydrogenase: TM49_11625.
* 2,4,6/3,5-Pentahydroxycyclohexanone <=> 3D-3,5/4-Trihydroxycyclohexane-1,2-dione. 2,4,6/3,5-Pentahydroxycyclohexanone <=> 3D-3,5/4-Trihydroxycyclohexane-1,2-dione + H2O (R02782, EC 4.2.1.44). Catalysed by inosose dehydratase: TM49_11590.
* 3D-3,5/4-Trihydroxycyclohexane-1,2-dione <=> 5-Deoxy-D-glucuronate. 3D-3,5/4-Trihydroxycyclohexane-1,2-dione + H2O <=> 5-Deoxy-D-glucuronate (R08603, EC 3.7.1.22). Catalysed by 3D-(3,5/4)-trihydroxycyclohexane-1,2-dione acylhydrolase (decyclizing): TM49_11595.
* 5-Deoxy-D-glucuronate <=> 2-Deoxy-5-keto-D-gluconic acid (R08503, EC 5.3.1.30). Catalysed by 5-deoxy-glucuronate isomerase: TM49_11580.
* 2-Deoxy-5-keto-D-gluconic acid <=> 2-Deoxy-5-keto-D-gluconic acid 6-phosphate. 2-Deoxy-5-keto-D-gluconic acid + ATP <=> 2-Deoxy-5-keto-D-gluconic acid 6-phosphate + ADP (R05661, EC 2.7.1.92). Catalysed by 5-dehydro-2-deoxygluconokinase: TM49_11600.
* D-Glucuronate <=> D-Fructuronate (R01482, EC 5.3.1.12). Catalysed by glucuronate isomerase: TM49_09040.
* Pyridoxine <=> Pyridoxal. Pyridoxine + NADP+ <=> Pyridoxal + NADPH + H+ (R01708, EC 1.1.1.65). Catalysed by pyridoxine 4-dehydrogenase: TM49_07000, TM49_09450, TM49_12925.
* Pyridoxal <=> 4-Pyridoxolactone. Pyridoxal + NAD+ <=> 4-Pyridoxolactone + NADH + H+ (R01707, EC 1.1.1.107). Catalysed by pyridoxal 4-dehydrogenase: TM49_03695.
* 4-Pyridoxolactone <=> 4-Pyridoxate. 4-Pyridoxolactone + H2O <=> 4-Pyridoxate (R02992, EC 3.1.1.27). Catalysed by 4-pyridoxolactonase: TM49_03705.
* 4-Pyridoxate <=> 2-Methyl-3-hydroxy-5-formylpyridine-4-carboxylate. 4-Pyridoxate + Acceptor <=> 2-Methyl-3-hydroxy-5-formylpyridine-4-carboxylate + Reduced acceptor (R02993, EC 1.1.99.42). Catalysed by 4-pyridoxate dehydrogenase: TM49_03780.
* Pyridoxamine <=> Pyridoxal. Pyridoxamine + H2O + Oxygen <=> Pyridoxal + Ammonia + Hydrogen peroxide (R01710, EC 1.4.3.5). Catalysed by pyridoxamine 5'-phosphate oxidase: TM49_10835.
* Pyridoxine <=> Pyridoxal. Pyridoxine + Oxygen <=> Pyridoxal + Hydrogen peroxide (R01711, EC 1.1.3.12, 1.4.3.5). Catalysed by pyridoxamine 5'-phosphate oxidase: TM49_10835; pyridoxine 4-oxidase: TM49_03740.
* Pyridoxamine <=> Pyridoxal. Pyridoxamine + Pyruvate <=> Pyridoxal + L-Alanine (R01712, EC 2.6.1.30). Catalysed by pyridoxamine---pyruvate transaminase: TM49_03700.
* L-Homoserine <=> O-Phospho-L-homoserine. ATP + L-Homoserine <=> ADP + O-Phospho-L-homoserine (R01771, EC 2.7.1.39). Catalysed by homoserine kinase type II: TM49_10930.
* O-Phospho-L-homoserine <=> L-Threonine. O-Phospho-L-homoserine + H2O <=> L-Threonine + Orthophosphate (R01466, EC 4.2.3.1). Catalysed by threonine synthase: TM49_12970.
* L-Threonine <=> Glycine. L-Threonine <=> Glycine + Acetaldehyde (R00751, EC 4.1.2.48). Catalysed by threonine aldolase: TM49_01405.
* L-Homoserine <=> L-Aspartate 4-semialdehyde. L-Homoserine + NAD+ <=> L-Aspartate 4-semialdehyde + NADH + H+ (R01773, EC 1.1.1.3). Catalysed by homoserine dehydrogenase: TM49_17655.
* L-Homoserine <=> L-Aspartate 4-semialdehyde. L-Homoserine + NADP+ <=> L-Aspartate 4-semialdehyde + NADPH + H+ (R01775, EC 1.1.1.3). Catalysed by homoserine dehydrogenase: TM49_17655.
* L-Homoserine <=> O-Succinyl-L-homoserine. Succinyl-CoA + L-Homoserine <=> CoA + O-Succinyl-L-homoserine (R01777, EC 2.3.1.46). Catalysed by homoserine O-succinyltransferase/O-acetyltransferase: TM49_20610.
* L-Rhamnose <=> L-Rhamnulose (R02437, EC 5.3.1.14). Catalysed by L-rhamnose isomerase / sugar isomerase: TM49_07015.
* (S)-Lactate <=> Pyruvate. (S)-Lactate + NAD+ <=> Pyruvate + NADH + H+ (R00703, EC 1.1.1.27). Catalysed by L-lactate dehydrogenase: TM49_00070.
* 2,4-Diketo-3-deoxy-L-fuconate <=> (S)-Lactate. 2,4-Diketo-3-deoxy-L-fuconate + H2O <=> (S)-Lactate + Pyruvate (R10691, EC 3.7.1.26). Catalysed by 2,4-didehydro-3-deoxy-L-rhamnonate hydrolase: TM49_02455.
* D-Mannonate <=> D-Fructuronate. D-Mannonate + NAD+ <=> D-Fructuronate + NADH + H+ (R02454, EC 1.1.1.57). Catalysed by fructuronate reductase: TM49_09005, TM49_10810.
* epsilon-Caprolactone <=> 6-Hydroxyhexanoic acid. epsilon-Caprolactone + H2O <=> 6-Hydroxyhexanoic acid (R03751, EC 3.1.1.17). Catalysed by gluconolactonase: TM49_22120.
* N-Succinyl-LL-2,6-diaminoheptanedioate <=> LL-2,6-Diaminoheptanedioate. N-Succinyl-LL-2,6-diaminoheptanedioate + H2O <=> Succinate + LL-2,6-Diaminoheptanedioate (R02734, EC 3.5.1.18). Catalysed by succinyl-diaminopimelate desuccinylase: TM49_19425.
* LL-2,6-Diaminoheptanedioate <=> meso-2,6-Diaminoheptanedioate (R02735, EC 5.1.1.7). Catalysed by diaminopimelate epimerase: TM49_08890.
* meso-2,6-Diaminoheptanedioate <=> L-Lysine. meso-2,6-Diaminoheptanedioate <=> L-Lysine + CO2 (R00451, EC 4.1.1.20). Catalysed by diaminopimelate decarboxylase: TM49_20425.
* 2-Carboxy-2,5-dihydro-5-oxofuran-2-acetate <=> 3-Carboxy-cis,cis-muconate (R03307, EC 5.5.1.2). Catalysed by 3-carboxy-cis,cis-muconate cycloisomerase: TM49_08945.
* 3-Hydroxy-2-methylpyridine-4,5-dicarboxylate <=> 3-Hydroxy-2-methylpyridine-5-carboxylate. 3-Hydroxy-2-methylpyridine-4,5-dicarboxylate <=> 3-Hydroxy-2-methylpyridine-5-carboxylate + CO2 (R03461, EC 4.1.1.51). Catalysed by 3-hydroxy-2-methylpyridine-4,5-dicarboxylate 4-decarboxylase: TM49_03775.
* 3-Hydroxy-2-methylpyridine-5-carboxylate <=> 2-(Acetamidomethylene)succinate. 3-Hydroxy-2-methylpyridine-5-carboxylate + Oxygen + NADH + H+ <=> 2-(Acetamidomethylene)succinate + NAD+ (R03385, EC 1.14.13.242). Catalysed by 2-methyl-3-hydroxypyridine 5-carboxylic acid dioxygenase: TM49_03760.
* 2-(Acetamidomethylene)succinate <=> Succinate semialdehyde. 2-(Acetamidomethylene)succinate + 2 H2O <=> Acetate + Succinate semialdehyde + Ammonia + CO2 (R01649, EC 3.5.1.29). Catalysed by 2-(acetamidomethylene)succinate hydrolase: TM49_03755.
* 3-Hydroxy-2-methylpyridine-5-carboxylate <=> 2-(Acetamidomethylene)succinate. 3-Hydroxy-2-methylpyridine-5-carboxylate + Oxygen + NADPH + H+ <=> 2-(Acetamidomethylene)succinate + NADP+ (R03386, EC 1.14.13.242). Catalysed by 2-methyl-3-hydroxypyridine 5-carboxylic acid dioxygenase: TM49_03760.
* 2-Carboxy-2,5-dihydro-5-oxofuran-2-acetate <=> 2-Oxo-2,3-dihydrofuran-5-acetate. 2-Carboxy-2,5-dihydro-5-oxofuran-2-acetate <=> 2-Oxo-2,3-dihydrofuran-5-acetate + CO2 (R03470, EC 4.1.1.44). Catalysed by 4-carboxymuconolactone decarboxylase: TM49_03550, TM49_03745, TM49_16510.
* 7-Methyl-3-oxo-6-octenoyl-CoA <=> 5-Methylhex-4-enoyl-CoA + Acetyl-CoA. 7-Methyl-3-oxo-6-octenoyl-CoA + CoA <=> 5-Methylhex-4-enoyl-CoA + Acetyl-CoA (R08091, EC 2.3.1.16). Catalysed by acetyl-CoA acyltransferase: TM49_17865.
* 5-Methyl-3-oxo-4-hexenoyl-CoA <=> 3-Methylcrotonyl-CoA. 5-Methyl-3-oxo-4-hexenoyl-CoA + CoA <=> 3-Methylcrotonyl-CoA + Acetyl-CoA (R08095, EC 2.3.1.16). Catalysed by acetyl-CoA acyltransferase: TM49_17865.
* O-Phospho-L-serine <=> 3-Phosphonooxypyruvate. O-Phospho-L-serine + 2-Oxoglutarate <=> 3-Phosphonooxypyruvate + L-Glutamate (R04173, EC 2.6.1.52). Catalysed by phosphoserine aminotransferase: TM49_18475.
* 2,3,4,5-Tetrahydrodipicolinate <=> (2S,4S)-4-Hydroxy-2,3,4,5-tetrahydrodipicolinate. 2,3,4,5-Tetrahydrodipicolinate + NAD+ + H2O <=> (2S,4S)-4-Hydroxy-2,3,4,5-tetrahydrodipicolinate + NADH + H+ (R04198, EC 1.17.1.8). Catalysed by 4-hydroxy-tetrahydrodipicolinate reductase: TM49_02550.
* 2,3,4,5-Tetrahydrodipicolinate <=> (2S,4S)-4-Hydroxy-2,3,4,5-tetrahydrodipicolinate. 2,3,4,5-Tetrahydrodipicolinate + NADP+ + H2O <=> (2S,4S)-4-Hydroxy-2,3,4,5-tetrahydrodipicolinate + NADPH + H+ (R04199, EC 1.17.1.8). Catalysed by 4-hydroxy-tetrahydrodipicolinate reductase: TM49_02550.
* 2,3,4,5-Tetrahydrodipicolinate <=> N-Succinyl-2-L-amino-6-oxoheptanedioate. Succinyl-CoA + 2,3,4,5-Tetrahydrodipicolinate + H2O <=> CoA + N-Succinyl-2-L-amino-6-oxoheptanedioate (R04365, EC 2.3.1.117). Catalysed by 2,3,4,5-tetrahydropyridine-2,6-dicarboxylate N-succinyltransferase: TM49_19420.
* N-Succinyl-LL-2,6-diaminoheptanedioate <=> N-Succinyl-2-L-amino-6-oxoheptanedioate. N-Succinyl-LL-2,6-diaminoheptanedioate + 2-Oxoglutarate <=> N-Succinyl-2-L-amino-6-oxoheptanedioate + L-Glutamate (R04475, EC 2.6.1.17). Catalysed by acetylornithine/N-succinyldiaminopimelate aminotransferase: TM49_08410.
* 3-Hydroxy-2-methylpyridine-4,5-dicarboxylate <=> 2-Methyl-3-hydroxy-5-formylpyridine-4-carboxylate. 3-Hydroxy-2-methylpyridine-4,5-dicarboxylate + NADH + H+ <=> 2-Methyl-3-hydroxy-5-formylpyridine-4-carboxylate + H2O + NAD+ (R04524, EC 1.2.1.100). Catalysed by 5-formyl-3-hydroxy-2-methylpyridine 4-carboxylic acid 5-dehydrogenase: TM49_03795.
* Chloroacetaldehyde <=> Chloroacetic acid. Chloroacetaldehyde + NAD+ + H2O <=> Chloroacetic acid + NADH + H+ (R05286, EC 1.2.1.3). Catalysed by aldehyde dehydrogenase (NAD+): TM49_09110, TM49_09675.
* Chloroacetic acid <=> Glycolate. Chloroacetic acid + H2O <=> Glycolate + Hydrochloric acid (R05287, EC 3.8.1.2). Catalysed by 2-haloacid dehalogenase: TM49_20270.
* trans-3-Chloro-2-propene-1-ol <=> trans-3-Chloroallyl aldehyde. trans-3-Chloro-2-propene-1-ol + NAD+ <=> trans-3-Chloroallyl aldehyde + NADH + H+ (R05233, EC 1.1.1.1). Catalysed by S-(hydroxymethyl)glutathione dehydrogenase / alcohol dehydrogenase: TM49_17000; acetaldehyde dehydrogenase / alcohol dehydrogenase: TM49_20585; alcohol dehydrogenase, propanol-preferring: TM49_07250.
* trans-3-Chloroallyl aldehyde <=> trans-3-Chloroacrylic acid. trans-3-Chloroallyl aldehyde + H2O <=> trans-3-Chloroacrylic acid + 2 H+ (R05237, EC 1.2.1.3). Catalysed by aldehyde dehydrogenase (NAD+): TM49_09110, TM49_09675.
* cis-3-Chloro-2-propene-1-ol <=> cis-3-Chloroallyl aldehyde. cis-3-Chloro-2-propene-1-ol + NAD+ <=> cis-3-Chloroallyl aldehyde + NADH + H+ (R05234, EC 1.1.1.1). Catalysed by S-(hydroxymethyl)glutathione dehydrogenase / alcohol dehydrogenase: TM49_17000; acetaldehyde dehydrogenase / alcohol dehydrogenase: TM49_20585; alcohol dehydrogenase, propanol-preferring: TM49_07250.
* cis-3-Chloroallyl aldehyde <=> cis-3-Chloroacrylic acid. cis-3-Chloroallyl aldehyde + H2O <=> cis-3-Chloroacrylic acid + 2 H+ (R05238, EC 1.2.1.3). Catalysed by aldehyde dehydrogenase (NAD+): TM49_09110, TM49_09675.
* Benzoylacetyl-CoA <=> Benzoyl-CoA. Benzoylacetyl-CoA + CoA <=> Benzoyl-CoA + Acetyl-CoA (R05506, EC 2.3.1.16). Catalysed by acetyl-CoA acyltransferase: TM49_17865.
* Phenylpropanoate <=> cis-3-(Carboxy-ethyl)-3,5-cyclo-hexadiene-1,2-diol. Phenylpropanoate + Oxygen + NADH + H+ <=> cis-3-(Carboxy-ethyl)-3,5-cyclo-hexadiene-1,2-diol + NAD+ (R06782, EC 1.14.12.19). Catalysed by 3-phenylpropionate/trans-cinnamate dioxygenase ferredoxin reductase component: TM49_01060.
* Lactoyl-CoA <=> (S)-Lactate. Lactoyl-CoA + Acetate <=> (S)-Lactate + Acetyl-CoA (R05508, EC 2.8.3.1). Catalysed by propionate CoA-transferase: TM49_05310.
* D-Mannonate <=> 2-Dehydro-3-deoxy-D-gluconate. D-Mannonate <=> 2-Dehydro-3-deoxy-D-gluconate + H2O (R05606, EC 4.2.1.8). Catalysed by mannonate dehydratase: TM49_02930, TM49_03265, TM49_03955, TM49_20780.
* N-Cyclohexylformamide <=> Cyclohexyl isocyanide. N-Cyclohexylformamide <=> Cyclohexyl isocyanide + H2O (R05771, EC 4.2.1.103). Catalysed by cyclohexyl-isocyanide hydratase: TM49_15320.
* 1-Hydroxymethylnaphthalene <=> 1-Naphthaldehyde. 1-Hydroxymethylnaphthalene + NAD+ <=> 1-Naphthaldehyde + NADH + H+ (R06917, EC 1.1.1.1). Catalysed by S-(hydroxymethyl)glutathione dehydrogenase / alcohol dehydrogenase: TM49_17000; acetaldehyde dehydrogenase / alcohol dehydrogenase: TM49_20585; alcohol dehydrogenase, propanol-preferring: TM49_07250.
* (2-Naphthyl)methanol <=> 2-Naphthaldehyde. (2-Naphthyl)methanol + NAD+ <=> 2-Naphthaldehyde + NADH + H+ (R06927, EC 1.1.1.1). Catalysed by S-(hydroxymethyl)glutathione dehydrogenase / alcohol dehydrogenase: TM49_17000; acetaldehyde dehydrogenase / alcohol dehydrogenase: TM49_20585; alcohol dehydrogenase, propanol-preferring: TM49_07250.
* 2-Phenylacetamide <=> Phenylacetic acid. 2-Phenylacetamide + H2O <=> Phenylacetic acid + Ammonia (R02540, EC 3.5.1.4). Catalysed by amidase: TM49_00960, TM49_06695.
* Benzamide <=> Benzoate. Benzamide + H2O <=> Benzoate + Ammonia (R05590, EC 3.5.1.4). Catalysed by amidase: TM49_00960, TM49_06695.
* Trinitrotoluene <=> 4-Hydroxylamino-2,6-dinitrotoluene. Trinitrotoluene + 2 NADPH + 2 H+ <=> 4-Hydroxylamino-2,6-dinitrotoluene + 2 NADP+ + H2O (R08014, EC 1.-.-.-). Catalysed by N-ethylmaleimide reductase: TM49_10510.
* Trinitrotoluene <=> 4-Hydroxylamino-2,6-dinitrotoluene. Trinitrotoluene + 2 NADH + 2 H+ <=> 4-Hydroxylamino-2,6-dinitrotoluene + 2 NAD+ + H2O (R08017, EC 1.-.-.-). Catalysed by N-ethylmaleimide reductase: TM49_10510.
* Trinitrotoluene <=> 2-Hydroxylamino-4,6-dinitrotoluene. Trinitrotoluene + 2 NADH + 2 H+ <=> 2-Hydroxylamino-4,6-dinitrotoluene + 2 NAD+ + H2O (R08042, EC 1.-.-.-). Catalysed by N-ethylmaleimide reductase: TM49_10510.
* L-Fuconate <=> 2-Dehydro-3-deoxy-L-fuconate. L-Fuconate <=> 2-Dehydro-3-deoxy-L-fuconate + H2O (R03688, EC 4.2.1.68). Catalysed by L-fuconate dehydratase: TM49_02460.
* 2-Dehydro-3-deoxy-L-fuconate <=> 2,4-Diketo-3-deoxy-L-fuconate. 2-Dehydro-3-deoxy-L-fuconate + NAD+ <=> 2,4-Diketo-3-deoxy-L-fuconate + NADH + H+ (R10690, EC 1.1.1.434). Catalysed by 2-dehydro-3-deoxy-L-fuconate 4-dehydrogenase: TM49_02465.
* 1D-chiro-Inositol <=> 1-Keto-D-chiro-inositol. 1D-chiro-Inositol + NAD+ <=> 1-Keto-D-chiro-inositol + NADH + H+ (R09951, EC 1.1.1.369). Catalysed by myo-inositol 2-dehydrogenase / D-chiro-inositol 1-dehydrogenase: TM49_11625.
* 3,24-Dioxocholest-4-en-26-oyl-CoA <=> 3-Oxochol-4-en-24-oyl-CoA. 3,24-Dioxocholest-4-en-26-oyl-CoA + CoA <=> 3-Oxochol-4-en-24-oyl-CoA + Propanoyl-CoA (R13467, EC 2.3.1.16). Catalysed by acetyl-CoA acyltransferase: TM49_17865.
* 3,22-Dioxochol-4-en-24-oyl-CoA <=> 3-Oxopregnene-20-carboxyl-CoA. 3,22-Dioxochol-4-en-24-oyl-CoA + CoA <=> 3-Oxopregnene-20-carboxyl-CoA + Acetyl-CoA (R13471, EC 2.3.1.16). Catalysed by acetyl-CoA acyltransferase: TM49_17865.
* 3-[(3aS,4S,5R,7aS)-5-Hydroxy-7a-methyl-1-oxooctahydro-1H-inden-4-yl]-3-oxopropanoyl-CoA <=> (3aS,4S,5R,7aS)-5-Hydroxy-7a-methyl-1-oxooctahydro-1H-indene-4-carboxyl-CoA + Acetyl-CoA. 3-[(3aS,4S,5R,7aS)-5-Hydroxy-7a-methyl-1-oxooctahydro-1H-inden-4-yl]-3-oxopropanoyl-CoA + CoA <=> (3aS,4S,5R,7aS)-5-Hydroxy-7a-methyl-1-oxooctahydro-1H-indene-4-carboxyl-CoA + Acetyl-CoA (R13479, EC 2.3.1.16). Catalysed by acetyl-CoA acyltransferase: TM49_17865.
* 9-Carboxy-6-methyl-3,7-dioxononanoyl-CoA <=> 7-Carboxy-4-methyl-5-oxoheptanoyl-CoA. 9-Carboxy-6-methyl-3,7-dioxononanoyl-CoA + CoA <=> 7-Carboxy-4-methyl-5-oxoheptanoyl-CoA + Acetyl-CoA (R13483, EC 2.3.1.16). Catalysed by acetyl-CoA acyltransferase: TM49_17865.

[Other genes on the map]
* TM49_04560: 5-keto-4-deoxyuronate isomerase [K01815; EC 5.3.1.17]
* TM49_07175: 5-keto-4-deoxyuronate isomerase [K01815; EC 5.3.1.17]
* TM49_09015: 5-keto-4-deoxyuronate isomerase [K01815; EC 5.3.1.17]
* TM49_12275: 5-keto-4-deoxyuronate isomerase [K01815; EC 5.3.1.17]
* TM49_15150: 2Fe-2S ferredoxin [K04755]
* TM49_04505: cupin [K26933; EC 4.2.99.25]
* TM49_09020: cupin [K26933; EC 4.2.99.25]
* TM49_03365: hypothetical protein [K29028; EC 5.1.3.29]

The pathway described above: Microbial metabolism in diverse environments - Martelella endophytica
KEGG pathway mey01120

[Modules complete in this genome]
* Pentose phosphate pathway (Pentose phosphate cycle) (M00004)
* Pentose phosphate pathway, oxidative phase, glucose-6P => ribulose-5P (M00006)
* Pentose phosphate pathway, non-oxidative phase, fructose-6P => ribose-5P (M00007)
* Entner-Doudoroff pathway, glucose-6P => glyceraldehyde-3P + pyruvate (M00008)
* Assimilatory sulfate reduction, sulfate => H2S (M00176)
* Phosphate acetyltransferase-acetate kinase pathway, acetyl-CoA => acetate (M00579)
* CAM (Crassulacean acid metabolism), light (M00169)
* Nitrogen fixation, nitrogen => ammonia (M00175)
